bin_207 (David-Lee86/min-com-choc): heme b biosynthesis I (aerobic)
Organism: an organism or community that the file does not name
4 reactions and 4 genes.

- uroporphyrinogen-III + 4 H+ => coproporphyrinogen III + 4 CO2 in the cytosol. Uroporphyrinogen-III carboxy-lyase, encoded by bin_207_contig5_336489_337550_-.
- coproporphyrinogen III + dioxygen + 2 H+ => protoporphyrinogen IX + 2 CO2 + 2 H2O in the cytosol. Coproporphyrinogen:oxygen oxidoreductase(decarboxylating), encoded by (bin_207_contig6_347155_347556_-) or (bin_207_contig6_346640_347158_-).
- protoporphyrinogen IX + 3 dioxygen => protoporphyrin IX + 3 hydrogen peroxide in the cytosol. Protoporphyrinogen-IX:oxygen oxidoreductase, no gene assigned.
- protoporphyrin IX + Fe2+ => protoheme + 2 H+ in the cytosol. Protoporphyrin ferro-lyase, encoded by bin_207_contig5_156265_157251_-.